Purine Degradation (SMP0464272)

Organism: Buchnera aphidicola str. Tuc7 (Acyrthosiphon pisum)
Category: Metabolite Pathway / Metabolic
Propagated by homology from SMP0001901

Summary
Pseudouridine is phosphorylated by interacting with atp and a psuK resulting in the release of an ADP, a hydrogen ion and a pseudouridine 5'-phosphate. The latter compound then reacts with water through a pseudouridine 5'-phosphate glycosidase resulting in the release of a uracil and D-ribofuranose 5-phosphate